83554.74 (emmamglass/PATHGENN): Exchange and demand reactions
Organism: Chlamydia psittaci
51 reactions.

Boundary reactions, extracellular, both ways: L-Proline; Riboflavin; Ca2+; L-Asparagine; Trithionate; Cl-; Fe2+; Pyridoxol; L-Valine; Mn2+; L-Histidine; L-Methionine; Nicotinamide; Thiamin; PAN; L-Glutamate; Phosphate; Citrulline; Oxaloacetate; K+; BIOT; L-Tryptophan; L-Cysteine; L-Phenylalanine; Deoxyadenosine; N2; Deoxycytidine; Mg; L-Threonine; L-Alanine; L-Leucine; Folate; Na+; D-Fructose; 3-Oxalomalate; L-Tyrosine; Nitrate; Co2+; H+; Nitrite; Ubiquinol-8; H2O; L-Arginine; L-Aspartate; L-Glutamine; Glycine; L-Isoleucine; L-Lysine; L-Serine; D-Glucose.
Boundary reactions, cytosol, leaves the system: Biomass.